Porphyrin and chlorophyll metabolism in Baumannia cicadellinicola subsp. Homalodisca coagulata
Subsystem of Path2Models BMID000000140541, a genome-scale metabolic model of Baumannia cicadellinicola subsp. Homalodisca coagulata. It holds 16 reactions and 13 genes.
The model assigns no subsystems; reactions are grouped by the KEGG pathway of their KEGG reaction, so a group may be only a fragment of its pathway. Arrows are two-way because the pipeline did not curate directions.

- H2O + heme b + Farnesyl diphosphate ⇌ diphosphate(3-) + ferroheme o in the intracellular. protoheme IX farnesyltransferase (EC 2.5.1.-), encoded by BCI_0270 or MetaCyc_GI6Q_270_MONOMER.
- ATP + L-glutamate + tRNA(Glu) ⇌ diphosphate(3-) + AMP + L-glutamyl-tRNA(Glu) in the intracellular. L-glutamate:tRNA(Glu) ligase (AMP-forming) (EC 6.1.1.17, 6.1.1.24), encoded by BCI_0456 or MetaCyc_GI6Q_456_MONOMER.
- H(+) + NADPH + L-glutamyl-tRNA(Glu) ⇌ (S)-4-amino-5-oxopentanoic acid zwitterion + NADP(+) + tRNA(Glu) in the intracellular. L-glutamate-semialdehyde: NADP+ oxidoreductase(L-glutamyl-tRNA(Glu)-forming) (EC 1.2.1.70), no gene assigned.
- 5-aminolevulinate ⇌ (S)-4-amino-5-oxopentanoic acid zwitterion in the intracellular. (S)-4-Amino-5-oxopentanoate 4,5-aminomutase (EC 5.4.3.8), encoded by MetaCyc_GI6Q_245_MONOMER.
- H2O + 4 porphobilinogen(1-) ⇌ 4 NH4(+) + preuroporphyrinogen(8-) in the intracellular. porphobilinogen:(4-[2-carboxyethyl]-3-[carboxymethyl]pyrrol-2-yl)methyltransferase (hydrolysing) (EC 2.5.1.61, 4.2.1.24, 4.3.1.8), encoded by BCI_0061.
- H2O + uroporphyrinogen III(8-) ⇌ preuroporphyrinogen(8-) in the intracellular. Hydroxymethylbilane hydro-lyase(cyclizing) (EC 4.2.1.75), encoded by BCI_0062.
- H(+) + 2 H(+) + siroheme ⇌ Fe(2+) + sirohydrochlorin in the intracellular. S-Adenosyl-L-methionine:uroporphyrin-III C-methyltransferase (EC 4.99.1.4), encoded by BCI_0215 or MetaCyc_GI6Q_215_MONOMER.
- 4 H(+) + 4 Fe(2+) + dioxygen ⇌ 4 Fe(3+) + 2 H2O in the intracellular. Fe(II):oxygen oxidoreductase (EC 1.16.3.1), encoded by BCI_0308.
- 2 H(+) + heme b ⇌ Fe(2+) + Protoporphyrin in the intracellular. protoheme ferro-lyase (protoporphyrin-forming) (EC 4.99.1.1), no gene assigned.
- H(+) + NADH(2-) + sirohydrochlorin ⇌ NAD(+) + dihydrosirohydrochlorin in the intracellular. S-Adenosyl-L-methionine:uroporphyrin-III C-methyltransferase (EC 1.3.1.76, 2.1.1.107), encoded by BCI_0215.
- H(+) + 2 S-adenosyl-L-homocysteine + dihydrosirohydrochlorin ⇌ 2 S-adenosyl-L-methionine + uroporphyrinogen III(8-) in the intracellular. S-adenosyl-L-methionine:uroporphyrin-III C-methyltransferase (EC 2.1.1.107), encoded by BCI_0215.
- 2 CO(2) + 2 5'-deoxyadenosine + protoporphyrinogen(2-) + 2 L-methionine zwitterion ⇌ 2 S-adenosyl-L-methionine + coproporphyrinogen III(4-) in the intracellular. coproporphyrinogen-III:S-adenosyl-L-methionine oxidoreductase(decarboxylating) (EC 1.3.99.22), encoded by BCI_0479 or MetaCyc_GI6Q_479_MONOMER.
- 2 H(+) + dioxygen + coproporphyrinogen III(4-) ⇌ 2 CO(2) + 2 H2O + protoporphyrinogen(2-) in the intracellular. Coproporphyrinogen:oxygen oxidoreductase(decarboxylating) (EC 1.3.3.3), encoded by BCI_0479.
- 4 H(+) + uroporphyrinogen III(8-) ⇌ 4 CO(2) + coproporphyrinogen III(4-) in the intracellular. Uroporphyrinogen-III carboxy-lyase (EC 4.1.1.37), no gene assigned.
- H(+) + 2 H2O + NAD(+) + 2 cob(II)alamin ⇌ 2 H(+) + NADH(2-) + 2 hydroxocobalamin in the intracellular. NADH:cob(III)alamine oxidoreductase (EC 1.16.1.3), encoded by BCI_0060.
- H(+) + 2 H2O + porphobilinogen(1-) ⇌ 2 5-aminolevulinate in the intracellular. 5-aminolevulinate hydro-lyase (adding 5-aminolevulinate and cyclizing; porphobilinogen-forming) (EC 4.2.1.24), no gene assigned.